branched-chain AA biosynthesis in an organism or community that the file does not name
Subsystem of Geobacillus thermoglucosidasius genome-scale model (biosustain/p-thermo), a genome-scale metabolic model of an organism or community that the file does not name. It holds 10 reactions and 14 genes.

reaction | equation | compartment | EC | gene rule | PMID
R00833 | Succinyl coenzyme A <-> L-Methylmalonyl-CoA | cytosol | 5.4.99.2 | Gthg04092 or Gthg02564 or Gthg02565 | -
R00927 | 2-Methyl-3-acetoacetyl-CoA + CoA-SH <-> Acetyl-CoA + Propionyl coenzyme A | cytosol | 2.3.1.9, 2.3.1.16 | Gthg04086 or Gthg02236 or Gthg03319 or Gthg00896 or Gthg01252 | -
R01360 | HMG-CoA <-> Acetoacetate + Acetyl-CoA | cytosol | 4.1.3.4 | Gthg01949 | -
R01357 | Acetoacetate + tRNA(Glu) + CoA-SH <-> Acetoacetyl coenzyme A + Diphosphoric acid + Adenosine 5’-monophosphate | cytosol | 6.2.1.16 | Gthg02163 | -
R01214 | 3-Methyl-2-oxobutyric acid + Glutamate <-> Oxoglutaric acid + 2-Amino-3-methylbutyric acid | cytosol | 2.6.1.6, 2.6.1.42 | Gthg02905 | -
R01434 | 3-Methyl-2-oxobutyric acid + Ammonia + Reduced nicotinamide adenine dinucleotide + H+ <-> Nadide + H2O + 2-Amino-3-methylbutyric acid | cytosol | 1.4.1.9, 1.4.1.23 | Gthg02581 | -
R01088 | Nadide + L-Leucine + H2O <-> 4-Methyl-2-oxopentanoate + Ammonia + Reduced nicotinamide adenine dinucleotide + H+ | cytosol | 1.4.1.9 | Gthg02581 | -
R02199 | (3S)-3-Methyl-2-oxopentanoate + Glutamate <-> Oxoglutaric acid + 2-Amino-3-methylvaleric acid | cytosol | 2.6.1.42 | Gthg02905 | -
R02662 | Enzyme N6-(S-[2-methylpropanoyl]dihydrolipoyl)lysine + CoA-SH <-> 2-Methylpropanoyl-CoA + Enzyme N6-(dihydrolipoyl)lysine | cytosol | 2.3.1.168 | Gthg02576 | -
R02663 | 2 2-Methylpropanoyl-CoA <-> Branched chain fatty acid | cytosol | - | Gthg00000 | -

Genes: Gthg04092, Gthg02564, Gthg02565, Gthg04086, Gthg02236, Gthg03319, Gthg00896, Gthg01252, Gthg02581, Gthg02905, Gthg02163, Gthg01949, Gthg02576, Gthg00000